One subsystem of AGORA2 Ruminococcaceae nov ERR1022448, a genome-scale metabolic model of Ruminococcaceae nov ERR1022448, version 2.01: 9 reactions and 10 genes.

- D-Erythrose 4-phosphate + Water + Phosphoenolpyruvate => 2-Dehydro-3-deoxy-D-arabino-heptonate 7-phosphate + hydrogenphosphate in the cytosol. 3-deoxy-D-arabino-heptulosonate 7-phosphate synthetase (EC 4.1.2.15), encoded by unknown gene and ERR1022448.contigs.RAST.CDS.873 and ERR1022448.contigs.RAST.CDS.2171.
- 2-Dehydro-3-deoxy-D-arabino-heptonate 7-phosphate => 3-Dehydroquinate + hydrogenphosphate in the cytosol. 3-dehydroquinate synthase (EC 4.2.3.4), encoded by ERR1022448.contigs.RAST.CDS.1901.
- 3-Dehydroquinate => 3-Dehydroshikimate + Water in the cytosol. 3-dehydroquinate dehydratase, irreversible (EC 4.2.1.10), encoded by ERR1022448.contigs.RAST.CDS.1297.
- 3-Dehydroshikimate + proton + Nicotinamide adenine dinucleotide phosphate - reduced <=> Nicotinamide adenine dinucleotide phosphate + Shikimate in the cytosol. shikimate dehydrogenase (EC 1.1.1.25), encoded by ERR1022448.contigs.RAST.CDS.1704.
- ATP + Shikimate => ADP + proton + Shikimate 5-phosphate in the cytosol. shikimate kinase (EC 2.7.1.71), encoded by ERR1022448.contigs.RAST.CDS.1705.
- Phosphoenolpyruvate + Shikimate 5-phosphate <=> 5-O-(1-Carboxyvinyl)-3-phosphoshikimate + hydrogenphosphate in the cytosol. 3-phosphoshikimate 1-carboxyvinyltransferase (EC 2.5.1.19), encoded by ERR1022448.contigs.RAST.CDS.1900.
- 5-O-(1-Carboxyvinyl)-3-phosphoshikimate => chorismate + hydrogenphosphate in the cytosol. chorismate synthase (EC 4.2.3.5), encoded by ERR1022448.contigs.RAST.CDS.1899.
- 2-Oxoglutarate + L-phenylalanine <=> L-glutamate + keto-phenylpyruvate in the cytosol. Phenylalanine Transaminase (EC 2.6.1.1, 2.6.1.42, 2.6.1.5, 2.6.1.57, 2.6.1.58, 2.6.1.9), encoded by unknown gene and ERR1022448.contigs.RAST.CDS.1778.
- proton + Prephenate => Carbon dioxide + Water + keto-phenylpyruvate in the cytosol. prephenate dehydratase (EC 4.2.1.51), encoded by ERR1022448.contigs.RAST.CDS.1446.

Genes: ERR1022448.contigs.RAST.CDS.1899, ERR1022448.contigs.RAST.CDS.873, ERR1022448.contigs.RAST.CDS.2171, ERR1022448.contigs.RAST.CDS.1901, ERR1022448.contigs.RAST.CDS.1297, ERR1022448.contigs.RAST.CDS.1778, ERR1022448.contigs.RAST.CDS.1446, ERR1022448.contigs.RAST.CDS.1900, ERR1022448.contigs.RAST.CDS.1704, ERR1022448.contigs.RAST.CDS.1705

Subsystem: Phenylalanine metabolism